One subsystem of EMBL GEMs Streptomyces tsukubensis NRRL18488, a genome-scale metabolic model of Streptomyces tsukubensis NRRL18488: 3 reactions and 3 genes.
The model file names no subsystems; reactions are grouped by the subsystem or pathway that their identifiers have in BiGG, VMH, KEGG or MetaCyc, so a group may be only a fragment of its pathway.

- FMN + H+ + NADPH => NADP+ + Flavin mononucleotide reduced in the cytosol. FMN reductase  NADPH dependent, no gene assigned.
- 2 H+ [cytosol] + 0.5 O2 [cytosol] + Menaquinol 7 [cytosol] => H2O [cytosol] + 2 H+ [extracellular space] + Menaquinone 7 [cytosol]. Menaquinol oxidase  71 protons, encoded by B7R87_RS15705 and cydB.
- H+ + NADH + Menaquinone 7 => NAD+ + Menaquinol 7 in the cytosol. NADH dehydrogenase  Menaquinone 7  no proton, encoded by B7R87_RS11580.

Genes: B7R87_RS15705, cydB, B7R87_RS11580

Subsystem: Membrane bioenergetics